thiazole component of thiamine diphosphate biosynthesis II in an organism or community that the file does not name
Subsystem of GCA_014131695.1 (dienerlab/2026_strain_course), a genome-scale metabolic model of an organism or community that the file does not name. It holds 3 reactions and 4 genes.

1. 1-Deoxy-D-xylulose-5-phosphate pyruvate-lyase (carboxylating) (rxn03909_c0), EC 2.2.1.7
   H+ + Pyruvate + Glyceraldehyde3-phosphate → CO2 + 1-deoxy-D-xylulose5-phosphate  (cytosol)
   Genes: CP036346_1_1316 or CP036346_1_1515
   KEGG R05636; MetaNetX MNXR97831

2. RXN-9787 (rxn25837_c0), EC 2.8.1.7
   L-Cysteine + a [ThiI sulfur-carrier protein]-L-cysteine → L-Alanine + a ThiI persulfide  (cytosol)
   Genes: CP036346_1_1295 or CP036346_1_1437

3. RXN-9788 (rxn25838_c0), EC 2.8.1.7
   2 Reducedferredoxin + a ThiI persulfide + Adenylated-ThiS-Proteins → AMP + 2 Oxidizedferredoxin + a [ThiI sulfur-carrier protein]-L-cysteine + C-terminal Gly-NH-CH(2)-C(O)SH residue  (cytosol)
   Genes: CP036346_1_1295 or CP036346_1_1437